Terpenoid backbone biosynthesis in Faucicola osloensis
Subsystem of 34062.3 (emmamglass/ProbioticsAndWomensHealth), a genome-scale metabolic model of Faucicola osloensis. It holds 10 reactions and 9 genes.
The model file names no subsystems; reactions are grouped by the subsystem or pathway that their identifiers have in BiGG, VMH, KEGG or MetaCyc, so a group may be only a fragment of its pathway.
The model names genes by KEGG entries, such as mos:AXE82_00670. These are probably homologs, not this organism's own genes.

reaction | equation | compartment | EC | gene rule | PMID
rxn19646_c: 1-Deoxy-D-xylulose-5-phosphate isomeroreductase | 2-C-methyl-D-erythritol4-phosphate + NADP ⇌ 1-deoxy-D-xylulose5-phosphate + NADPH + H+ | cytosol | 1.1.1.267 | mos:AXE82_00670 | -
rxn27525_c: Cdp-Me Kinase | 4--cytidine5-diphospho-2-C-methyl-D-erythritol + ATP ⇌ 2-phospho-4--cytidine5-diphospho-2-C-methyl-D-erythritol + ADP + H+ | cytosol | 2.7.1.148 | mos:AXE82_06220 | -
rxn28646_c: 2-C-methyl-D-erythritol 2,4-cyclodiphosphate synthase | 2-C-methyl-D-erythritol2-4-cyclodiphosphate + CMP → 2-phospho-4--cytidine5-diphospho-2-C-methyl-D-erythritol | cytosol | 4.6.1.12 | mos:AXE82_09335 | -
rxn32619_c: (E)-4-hydroxy-3-methylbut-2-en-1-yl-diphosphate:oxidized ferredoxin | 2 H+ + 2-C-methyl-D-erythritol2-4-cyclodiphosphate + 2 Reducedferredoxin ⇌ H2O + 1-Hydroxy-2-methyl-2-butenyl 4-diphosphate + 2 Oxidizedferredoxin | cytosol | 1.17.7.1 | mos:AXE82_01825 | -
rxn26481_c: (E)-4-hydroxy-3-methylbut-2-en-1-yl diphosphate reductase | 1-Hydroxy-2-methyl-2-butenyl 4-diphosphate + NADH + H+ → DMAPP + H2O + NAD | cytosol | 1.17.1.2 | mos:AXE82_10710 or sth:STH1670 | -
rxn38135_c: (2E,6E)-farnesyl diphosphate synthetase | Isopentenyldiphosphate + DMAPP → PPi + H+ + Geranyldiphosphate | cytosol | 2.5.1.1 | mos:AXE82_05080 | -
rxn38104_c: (2E,6E)-farnesyl diphosphate synthase | Geranyldiphosphate + Isopentenyldiphosphate → PPi + H+ + Farnesyldiphosphate | cytosol | 2.5.1.10 | mos:AXE82_05080 | -
rxn09037_c: (2E,6E)-Farnesyl-Diphosphate:Isopentenyl-Diphosphate Farnesyltranstransferase (Adding 5 Isopentenyl Units) | Farnesyldiphosphate + 5 Isopentenyldiphosphate → 5 PPi + 5 H+ + Farnesylfarnesylgeraniol | cytosol | 2.5.1.90 | mos:AXE82_09935 | -
rxn19956_c: (E)-4-hydroxy-3-methylbut-2-en-1-yl diphosphate reductase | NADPH + H+ + 1-Hydroxy-2-methyl-2-butenyl 4-diphosphate → Isopentenyldiphosphate + H2O + NADP | cytosol | 1.17.1.2 | mos:AXE82_10710 or sth:STH1670 | -
rxn32376_c: Di-Trans,Poly-Cis-Decaprenyl-Diphosphate:Isopentenyl-Diphosphate | trans,trans,cis-Geranylgeranyl diphosphate + 7 Isopentenyldiphosphate → 7 PPi + 7 H+ + Bactoprenyl diphosphate | cytosol | 2.5.1.31 | mos:AXE82_00660 | -

Genes: mos:AXE82_00670, mos:AXE82_10710, sth:STH1670, mos:AXE82_09935, mos:AXE82_06220, mos:AXE82_09335, mos:AXE82_05080, mos:AXE82_01825, mos:AXE82_00660